Nucleotide Salvage Pathway in Homo sapiens
Subsystem of HOP_92_Zielinski_2017_core (PhysiCelldFBA/dfba_sbml_models), a genome-scale metabolic model of Homo sapiens. It holds 17 reactions and 14 genes.
The model file names no subsystems; reactions are grouped by the subsystem or pathway that their identifiers have in BiGG, VMH, KEGG or MetaCyc, so a group may be only a fragment of its pathway.

1. adenylate kinase, EC 2.7.4.3
   AMP + ATP ⇌ 2 ADP  (cytosol)
   Genes: AK1 or AK5 or AK5 or AK7

2. adentylate kinase (GTP), EC 2.7.4.10, 2.7.4.4
   AMP + GTP ⇌ ADP + GDP  (cytosol)
   Genes: AK5 or AK5

3. guanylate kinase (GMP:ATP), EC 2.7.4.8
   ATP + GMP ⇌ ADP + GDP  (cytosol)
   Genes: GUK1

4. nucleoside-diphosphate kinase (ATP:GDP), EC 2.7.4.6
   ATP + GDP ⇌ ADP + GTP  (cytosol)
   Genes: (NME1 and NME2) or (NME1 and NME2) or NME3 or NME7 or NME6 or NME7

5. nucleoside-diphosphate kinase (ATP:UDP), EC 2.7.4.6
   ATP + UDP ⇌ ADP + UTP  (cytosol)
   Genes: (NME1 and NME2) or (NME1 and NME2) or NME3 or NME6 or NME7 or NME7

6. nucleoside-diphosphate kinase (ATP:CDP), EC 2.7.4.6
   ATP + CDP ⇌ ADP + CTP  (cytosol)
   Genes: (NME1 and NME2) or (NME1 and NME2) or NME3 or NME6 or NME7 or NME7

7. ribonucleoside-diphosphate reductase (ADP), EC 1.17.4.1
   ADP + Reduced thioredoxin → dADP + H2O + Oxidized thioredoxin  (cytosol)
   Genes: RRM1 and RRM2

8. nucleoside-diphosphate kinase (ATP:dADP), EC 2.7.4.6
   ATP + dADP ⇌ ADP + dATP  (cytosol)
   Genes: (NME1 and NME2) or (NME1 and NME2) or NME3 or NME6 or NME7 or NME7

9. ribonucleoside-diphosphate reductase (GDP), EC 1.17.4.1
   GDP + Reduced thioredoxin → dGDP + H2O + Oxidized thioredoxin  (cytosol)
   Genes: RRM1 and RRM2

10. nucleoside-diphosphate kinase (ATP:dGDP), EC 2.7.4.6
   ATP + dGDP ⇌ ADP + dGTP  (cytosol)
   Genes: (NME1 and NME2) or (NME1 and NME2) or NME3 or NME6 or NME7 or NME7

11. ribonucleoside-diphosphate reductase (CDP), EC 1.17.4.1
   CDP + Reduced thioredoxin → dCDP + H2O + Oxidized thioredoxin  (cytosol)
   Genes: RRM1 and RRM2

12. nucleoside-diphosphate kinase (ATP:dCDP), EC 2.7.4.6
   ATP + dCDP ⇌ ADP + dCTP  (cytosol)
   Genes: (NME1 and NME2) or (NME1 and NME2) or NME3 or NME6 or NME7 or NME7

13. ribonucleoside-diphosphate reductase (UDP), EC 1.17.4.1
   Reduced thioredoxin + UDP → dUDP + H2O + Oxidized thioredoxin  (cytosol)
   Genes: RRM1 and RRM2

14. thymidylate synthase, EC 2.1.1.45
   dUMP + 5,10-Methylenetetrahydrofolate → 7,8-Dihydrofolate + dTMP  (cytosol)
   Genes: TYMS

15. dTMP kinase, EC 2.7.4.12, 2.7.4.13, 2.7.4.9
   ATP + dTMP ⇌ ADP + dTDP  (cytosol)
   Genes: DTYMK

16. nucleoside-diphosphate kinase (ATP:dTDP), EC 2.7.4.6
   ATP + dTDP ⇌ ADP + dTTP  (cytosol)
   Genes: (NME1 and NME2) or (NME1 and NME2) or NME3 or NME6 or NME7 or NME7

17. UMP kinase, EC 2.7.4.14, 2.7.4.22, 2.7.4.4
   ATP + UMP ⇌ ADP + UDP  (cytosol)
   Genes: CMPK1